Genome-scale model of Yarrowia lipolytica W29 (yhong075-sketch/iyali26_gem): Steroid biosynthesis
Organism: Yarrowia lipolytica
41 reactions and 21 genes.

1. acyl-CoA:sterol acyltransferase (oleoyl-CoA:episterol), ER membrane (R103), EC 2.3.1.26
   oleoyl-CoA + episterol <-> CoA + episteryl oleate  (endosomal membrane)
   Genes: YALI1_F09747g [YALI1F09747g]
   Rhea 41480, 41481; MetaNetX MNXR168010

2. acyl-CoA:sterol acyltransferase (oleoyl-CoA:ergosterol), ER membrane (R104), EC 2.3.1.26
   oleoyl-CoA + ergosterol <-> CoA + ergosteryl oleate  (endosomal membrane)
   Genes: YALI1_F09747g [YALI1F09747g]

3. acyl-CoA:sterol acyltransferase (oleoyl-CoA:fecosterol), ER membrane (R105), EC 2.3.1.26
   oleoyl-CoA + fecosterol <-> CoA + fecosteryl oleate  (endosomal membrane)
   Genes: YALI1_F09747g [YALI1F09747g]

4. acyl-CoA:sterol acyltransferase (oleoyl-CoA:lanosterol), ER membrane (R106), EC 2.3.1.26
   oleoyl-CoA + lanosterol <-> CoA + lanosteryl oleate  (endosomal membrane)
   Genes: YALI1_F09747g [YALI1F09747g]
   MetaNetX MNXR119159

5. acyl-CoA:sterol acyltransferase (oleoyl-CoA:zymosterol), ER membrane (R107), EC 2.3.1.26
   oleoyl-CoA + zymosterol <-> CoA + zymosteryl oleate  (endosomal membrane)
   Genes: YALI1_F09747g [YALI1F09747g]
   Rhea 41476, 41477; MetaNetX MNXR168009

6. acyl-CoA:sterol acyltransferase (palmitoleoyl-CoA:episterol), ER membrane (R108), EC 2.3.1.26
   episterol + palmitoleoyl-CoA <-> CoA + episteryl palmitoleate  (endosomal membrane)
   Genes: YALI1_F09747g [YALI1F09747g]
   Rhea 41480, 41481; MetaNetX MNXR168010

7. acyl-CoA:sterol acyltransferase (palmitoleoyl-CoA:ergosterol), ER membrane (R109), EC 2.3.1.26
   ergosterol + palmitoleoyl-CoA <-> CoA + ergosteryl palmitoleate  (endosomal membrane)
   Genes: YALI1_F09747g [YALI1F09747g]

8. acyl-CoA:sterol acyltransferase (palmitoleoyl-CoA:fecosterol), ER membrane (R110), EC 2.3.1.26
   fecosterol + palmitoleoyl-CoA <-> CoA + fecosteryl palmitoleate  (endosomal membrane)
   Genes: YALI1_F09747g [YALI1F09747g]

9. acyl-CoA:sterol acyltransferase (palmitoleoyl-CoA:lanosterol), ER membrane (R111), EC 2.3.1.26
   lanosterol + palmitoleoyl-CoA <-> CoA + lanosteryl palmitoleate  (endosomal membrane)
   Genes: YALI1_F09747g [YALI1F09747g]
   MetaNetX MNXR119159

10. acyl-CoA:sterol acyltransferase (palmitoleoyl-CoA:zymosterol), ER membrane (R112), EC 2.3.1.26
   zymosterol + palmitoleoyl-CoA <-> CoA + zymosteryl palmitoleate  (endosomal membrane)
   Genes: YALI1_F09747g [YALI1F09747g]
   Rhea 41476, 41477; MetaNetX MNXR168009

11. C-s24 sterol reductase (R188), EC 1.3.1.71
   H+_p+1 + NADPH + ergosta-5,7,22,24(28)-tetraen-3beta-ol -> NADP(+)_C21H28N7O17P3 + ergosterol  (endoplasmic reticulum)
   Genes: YALI1_D24361g [YALI1D24361g]
   Rhea 18501, 18502; KEGG R05641; MetaNetX MNXR96407

12. lanosterol synthase (R519), EC 5.4.99.7, 5.4.99.-
   (S)-2,3-epoxysqualene -> lanosterol  (cytoplasm)
   Genes: YALI1_F06787g [YALI1F06787g]
   Rhea 14621, 14622; KEGG R03199; MetaNetX MNXR145451

13. cytochrome P450 lanosterol 14-alpha-demethylase (NADP) (R251), EC 1.14.13.70, 1.14.14.154, 1.6.2.2, 1.6.2.4
   3 H+_p+1 + 3 NADPH + 3 oxygen + lanosterol -> 4 H2O + formate + 3 NADP(+)_C21H28N7O17P3 + 4,4-dimethyl-5alpha-cholesta-8,14,24-trien-3beta-ol  (cytoplasm)
   Genes: YALI1_D05474g [YALI1D05474g] and YALI1_B07094g [YALI1B07094g] and (COBRAProtein214 [YALI1D14199g] or COBRAProtein213 [YALI1D06380g]) and YALI1_D15063g [YALI1D15063g]
   MetaNetX MNXR145450

14. C-14 sterol reductase (R176), EC 1.3.1.70
   H+_p+1 + NADPH + 4,4-dimethyl-5alpha-cholesta-8,14,24-trien-3beta-ol -> NADP(+)_C21H28N7O17P3 + 14-demethyllanosterol  (cytoplasm)
   Genes: COBRAProtein211 [YALI1B30181g]
   Rhea 18561, 18562; KEGG R05639; MetaNetX MNXR149263

15. C-4 sterol methyl oxidase (4,4-dimethylzymosterol) (R185), EC 1.14.13.72
   3 H+_p+1 + 3 NADPH + 3 oxygen + 14-demethyllanosterol -> 4 H2O + 3 NADP(+)_C21H28N7O17P3 + 4beta-methylzymosterol-4alpha-carboxylic acid  (cytoplasm)
   Genes: YALI1_F14958g [YALI1F14958g]
   MetaNetX MNXR136109

16. C-3 sterol dehydrogenase (4-methylzymosterol) (R179), EC 1.1.1.170
   NADP(+)_C21H28N7O17P3 + 4beta-methylzymosterol-4alpha-carboxylic acid -> H+_p+1 + NADPH + CO2 + 3-dehydro-4-methylzymosterol  (cytoplasm)
   Genes: YALI1_C30514g [YALI1C30514g]
   Rhea 47160, 47161; MetaNetX MNXR153123

17. C-22 sterol desaturase (NADP) (R177), EC 1.14.19.41, 1.6.2.2
   H+_p+1 + NADPH + oxygen + ergosta-5,7,24(28)-trien-3beta-ol -> 2 H2O + NADP(+)_C21H28N7O17P3 + ergosta-5,7,22,24(28)-tetraen-3beta-ol  (cytoplasm)
   Genes: (COBRAProtein214 [YALI1D14199g] or COBRAProtein213 [YALI1D06380g]) and YALI1_A18344g [YALI1A18344g] and YALI1_D15063g [YALI1D15063g]
   Rhea 33467, 33468; KEGG R07506; MetaNetX MNXR149950

18. C-3 sterol dehydrogenase (R178), EC 1.1.1.170
   NADP(+)_C21H28N7O17P3 + zymosterol intermediate 1c -> H+_p+1 + NADPH + CO2 + zymosterol intermediate 2  (cytoplasm)
   Genes: YALI1_C30514g [YALI1C30514g]
   Rhea 47160, 47161; MetaNetX MNXR153123

19. C-3 sterol keto reductase (4-methylzymosterol) (R180), EC 1.1.1.270
   H+_p+1 + NADPH + 3-dehydro-4-methylzymosterol -> NADP(+)_C21H28N7O17P3 + 4alpha-methylzymosterol  (cytoplasm)
   Genes: COBRAProtein217 [YALI1B22820g]
   MetaNetX MNXR117207

20. C-4 methyl sterol oxidase (R182), EC 1.14.13.72
   H+_p+1 + NADPH + oxygen + 4alpha-methylzymosterol -> H2O + NADP(+)_C21H28N7O17P3 + zymosterol intermediate 1a  (cytoplasm)
   Genes: YALI1_F14958g [YALI1F14958g]
   MetaNetX MNXR96419

21. C-4 methyl sterol oxidase (R183), EC 1.14.13.72
   H+_p+1 + NADPH + oxygen + zymosterol intermediate 1a -> 2 H2O + NADP(+)_C21H28N7O17P3 + zymosterol intermediate 1b  (cytoplasm)
   Genes: YALI1_F14958g [YALI1F14958g]
   MetaNetX MNXR96419

22. C-4 methyl sterol oxidase (R184), EC 1.14.13.72
   H+_p+1 + NADPH + oxygen + zymosterol intermediate 1b -> H2O + NADP(+)_C21H28N7O17P3 + zymosterol intermediate 1c  (cytoplasm)
   Genes: YALI1_F14958g [YALI1F14958g]
   MetaNetX MNXR96419

23. C-3 sterol keto reductase (zymosterol) (R181), EC 1.1.1.270
   H+_p+1 + NADPH + zymosterol intermediate 2 -> NADP(+)_C21H28N7O17P3 + zymosterol  (cytoplasm)
   Genes: COBRAProtein217 [YALI1B22820g]
   Rhea 33459, 33460; KEGG R12405; MetaNetX MNXR151379

24. S-adenosyl-methionine delta-24-sterol-c-methyltransferase (R716), EC 2.1.1.41
   S-adenosyl-L-methionine + zymosterol -> S-adenosyl-L-homocysteine + fecosterol + H+_p+1  (cytoplasm)
   Genes: COBRAProtein613 [YALI1F12138g]
   Rhea 21128, 21129; KEGG R04427; MetaNetX MNXR197765

25. C-5 sterol desaturase (R186), EC 1.14.21.6
   H+_p+1 + NADPH + oxygen + episterol -> 2 H2O + NADP(+)_C21H28N7O17P3 + ergosta-5,7,24(28)-trien-3beta-ol  (cytoplasm)
   Genes: YALI1_D26496g [YALI1D26496g]
   MetaNetX MNXR96423

26. squalene synthase (R739), EC 2.5.1.21
   7 H+_p+1 + NADPH + 2 farnesyl diphosphate -> NADP(+)_C21H28N7O17P3 + 2 diphosphate + squalene  (cytoplasm)
   Genes: COBRAProtein627 [YALI1A09939g]
   MetaNetX MNXR197772

27. C-8 sterol isomerase (R187), EC 5.-.-.-
   fecosterol -> episterol  (cytoplasm)
   Genes: YALI1_B22375g [YALI1B22375g] or YALI1_E38034g [YALI1E38034g]
   Rhea 33435, 33436; KEGG R07497; MetaNetX MNXR96432

28. squalene epoxidase (NAD) (R737), EC 1.14.13.132, 1.14.14.17, 1.6.2.2
   oxygen + NADH + squalene -> H2O + (S)-2,3-epoxysqualene + NAD  (endoplasmic reticulum)
   Genes: YALI1_E18961g [YALI1E18961g] and (COBRAProtein214 [YALI1D14199g] or COBRAProtein213 [YALI1D06380g]) and YALI1_D15063g [YALI1D15063g]
   MetaNetX MNXR104528

29. squalene epoxidase (NADP) (R738), EC 1.14.13.132, 1.14.14.17
   H+_p+1 + NADPH + oxygen + squalene -> NADP(+)_C21H28N7O17P3 + H2O + (S)-2,3-epoxysqualene  (endoplasmic reticulum)
   Genes: YALI1_E18961g [YALI1E18961g]
   MetaNetX MNXR146441

30. ergosteryl ester hydrolase (16:1), lipid particle (R1557)
   ergosteryl palmitoleate + H2O -> ergosterol + palmitoleate  (lipid particle)
   Genes: YALI1_E37982g [YALI1E37982g] or COBRAProtein895 [YALI1E00907g]

31. ergosteryl ester hydrolase (18:1), lipid particle (R1558)
   H2O + ergosteryl oleate -> ergosterol + oleate  (lipid particle)
   Genes: YALI1_E37982g [YALI1E37982g] or COBRAProtein895 [YALI1E00907g]

32. episteryl ester hydrolase (16:1), lipid particle (R1559)
   H2O + episteryl palmitoleate -> palmitoleate + episterol  (lipid particle)
   Genes: COBRAProtein895 [YALI1E00907g]

33. episteryl ester hydrolase (18:1), lipid particle (R1560)
   H2O + episteryl oleate -> oleate + episterol  (lipid particle)
   Genes: COBRAProtein895 [YALI1E00907g]

34. fecosteryl ester hydrolase (16:1), lipid particle (R1561)
   H2O + fecosteryl palmitoleate -> palmitoleate + fecosterol  (lipid particle)
   Genes: COBRAProtein895 [YALI1E00907g]

35. fecosteryl ester hydrolase (18:1), lipid particle (R1562)
   H2O + fecosteryl oleate -> oleate + fecosterol  (lipid particle)
   Genes: COBRAProtein895 [YALI1E00907g]

36. lanosteryl ester hydrolase (16:1), lipid particle (R1563)
   H2O + lanosteryl palmitoleate -> palmitoleate + lanosterol  (lipid particle)
   Genes: COBRAProtein895 [YALI1E00907g]

37. lanosteryl ester hydrolase (18:1), lipid particle (R1564)
   H2O + lanosteryl oleate -> oleate + lanosterol  (lipid particle)
   Genes: COBRAProtein895 [YALI1E00907g]

38. zymosteryl ester hydrolase (16:1), lipid particle (R1565)
   H2O + zymosteryl palmitoleate -> palmitoleate + zymosterol  (lipid particle)
   Genes: COBRAProtein895 [YALI1E00907g]

39. zymosteryl ester hydrolase (18:1), lipid particle (R1566)
   H2O + zymosteryl oleate -> oleate + zymosterol  (lipid particle)
   Genes: COBRAProtein895 [YALI1E00907g]

40. zymosteryl ester hydrolase (16:1), cell envelope (R1567)
   H2O + zymosteryl palmitoleate -> zymosterol + palmitoleate  (endosome)
   Genes: COBRAProtein895 [YALI1E00907g]

41. zymosteryl ester hydrolase (18:1), cell envelope (R1568)
   H2O + zymosteryl oleate -> zymosterol + oleate  (endosome)
   Genes: COBRAProtein895 [YALI1E00907g]

Genes: YALI1_F09747g, COBRAProtein211, COBRAProtein214, COBRAProtein213, YALI1_A18344g, YALI1_D15063g, YALI1_C30514g, COBRAProtein217, YALI1_F14958g, YALI1_D26496g, YALI1_B22375g, YALI1_E38034g, YALI1_D24361g, YALI1_D05474g, YALI1_B07094g, YALI1_F06787g, COBRAProtein613, YALI1_E18961g, COBRAProtein627, YALI1_E37982g, COBRAProtein895